One subsystem of AGORA2 Salmonella enterica subsp enterica serovar Enteritidis str 607308 16, a genome-scale metabolic model of Salmonella enterica subsp enterica serovar Enteritidis str 607308 16, version 2.01: 24 reactions and 33 genes.

1. aldehyde dehydrogenase (aminoacetaldehyde, nad[c]), EC 1.2.1.3
   Aminoacetaldehyde + H2O + NAD+ <-> Glycine + 2 H+ + NADH  (cytosol)
   Genes: SEEE0816_RS43135
   MetaNetX MNXR27865

2. 2-Oxogluterate synthase, EC 1.2.4.2, 1.8.1.4, 2.3.1.61
   CO2 + NADH + Succinyl-CoA -> 2-Oxoglutarate + CoA + NAD+  (cytosol)
   Genes: SEEE0816_RS43400 or SEEE0816_RS43395
   MetaNetX MNXR595

3. alcohol dehydrogenase (glycerol), EC 1.1.1.1
   D-Glyceraldehyde + H+ + NADH <-> Glycerol + NAD+  (cytosol)
   Genes: SEEE0816_RS41925 or SEEE0816_RS41820 or SEEE0816_RS37280
   MetaNetX MNXR68334

4. Lactaldehyde Dehydrogenase, EC 1.2.1.22
   H2O + (S)-lactaldehyde + NAD+ -> 2 H+ + L-lactate + NADH  (cytosol)
   Genes: SEEE0816_RS46600 or SEEE0816_RS28485
   Rhea 14280; KEGG R01446; MetaNetX MNXR101018

5. L-Lactate dehydrogenase, irreversible
   2 Ferricytochrome c + L-lactate -> 2 Ferrocytochrome C + 2 H+ + Pyruvate  (cytosol)
   Genes: SEEE0816_RS29495

6. D-Lactate Dehydrogenase, EC 1.1.1.28
   D-lactate + NAD+ <-> H+ + NADH + Pyruvate  (cytosol)
   Genes: SEEE0816_RS38815 or SEEE0816_RS34325
   Rhea 16372; KEGG R00704; MetaNetX MNXR101037

7. pyruvate formate lyase, EC 2.3.1.54
   CoA + Pyruvate -> Acetyl-CoA + Formate  (cytosol)
   Genes: (SEEE0816_RS42250 or SEEE0816_RS39980 or SEEE0816_RS28130 or SEEE0816_RS46040) or (SEEE0816_RS39975 or SEEE0816_RS46050 or SEEE0816_RS28125)
   MetaNetX MNXR4175

8. acetaldehyde dehydrogenase (acetylating), EC 1.2.1.10
   Acetaldehyde + CoA + NAD+ <-> Acetyl-CoA + H+ + NADH  (cytosol)
   Genes: SEEE0816_RS41955 or SEEE0816_RS41925
   MetaNetX MNXR353

9. Acetyl-CoA:carbon-dioxide ligase (ADP-forming), EC 6.4.1.2
   Acetyl-CoA + Carboxybiotin-carboxyl-carrier protein -> Holocarboxylase (biotin covalent bound to Lys residue of apoC) + Malonyl-CoA  (cytosol)
   Genes: SEEE0816_RS30060 and SEEE0816_RS31205
   MetaNetX MNXR48676

10. Pyruvate-flavodoxin oxidoreductase (EC 1.2.7.-), EC 1.2.7.1
   Acetyl-CoA + CO2 + Reduced ferredoxin <-> CoA + Oxidized ferredoxin + H+ + Pyruvate  (cytosol)
   Genes: SEEE0816_RS38800
   MetaNetX MNXR84837

11. pyruvate oxidase, EC 1.2.2.2
   H2O + Pyruvate + Ubiquinone-8 -> Acetate + CO2 + Ubiquinol-8  (cytosol)
   Genes: SEEE0816_RS39715
   MetaNetX MNXR55841

12. acetate kinase, EC 2.7.2.1
   Acetate + ATP <-> Acetyl phosphate + ADP  (cytosol)
   Genes: SEEE0816_RS29910 or SEEE0816_RS42245
   MetaNetX MNXR390

13. acylphosphatase (2), EC 3.6.1.7
   Acetyl phosphate + H2O -> Acetate + H+ + phosphate  (cytosol)
   Genes: SEEE0816_RS45710
   MetaNetX MNXR461

14. phosphotransacetylase, EC 2.3.1.8
   Acetyl-CoA + phosphate <-> Acetyl phosphate + CoA  (cytosol)
   Genes: SEEE0816_RS29915
   MetaNetX MNXR4502

15. pyruvate decarboxylase, EC 4.1.1.1
   H+ + Pyruvate -> Acetaldehyde + CO2  (cytosol)
   Genes: SEEE0816_RS25415
   MetaNetX MNXR4550

16. L-Lactate dehydrogenase (ubiquinone), EC 1.1.2.3
   L-lactate + Ubiquinone-8 -> Pyruvate + Ubiquinol-8  (cytosol)
   Genes: SEEE0816_RS29495
   MetaNetX MNXR55668

17. L-Lactate dehydrogenase (menaquinone), EC 1.1.2.3
   L-lactate + Menaquinone 8 -> Menaquinol 8 + Pyruvate  (cytosol)
   Genes: SEEE0816_RS29495
   MetaNetX MNXR69304

18. Malic Enzyme (NADP), EC 1.1.1.40
   L-malate + NADP+ -> CO2 + NADPH + Pyruvate  (cytosol)
   Genes: SEEE0816_RS41995
   Rhea 18256; KEGG R00216; MetaNetX MNXR101443

19. Methylglyoxal Synthase, EC 4.2.3.3
   Dihydroxyacetone phosphate -> methylglyoxal + phosphate  (cytosol)
   Genes: SEEE0816_RS45745
   Rhea 17940; KEGG R01016; MetaNetX MNXR101551

20. Lactoylglutathione Lyase, EC 4.4.1.5
   Reduced glutathione + methylglyoxal -> (R)-S-lactoylglutathionate(1-)  (cytosol)
   Genes: SEEE0816_RS32765
   Rhea 19072; KEGG R02530; MetaNetX MNXR100355

21. Hydroxyacylglutathione Hydrolase, EC 3.1.2.6
   H2O + (R)-S-lactoylglutathionate(1-) -> Reduced glutathione + H+ + D-lactate  (cytosol)
   Genes: SEEE0816_RS36605
   Rhea 25248; KEGG R01736; MetaNetX MNXR100353

22. D-Lactate dehydrogenase irreversible, EC 1.1.2.4, 1.1.2.5
   2 Ferricytochrome c + D-lactate -> 2 Ferrocytochrome C + 2 H+ + Pyruvate  (cytosol)
   Genes: SEEE0816_RS34325 or SEEE0816_RS38815
   MetaNetX MNXR68632

23. D-lactate dehydrogenase, EC 1.1.2.4
   D-lactate + Ubiquinone-8 -> Pyruvate + Ubiquinol-8  (cytosol)
   Genes: SEEE0816_RS34325 or SEEE0816_RS38815
   MetaNetX MNXR69308

24. phosphoenolpyruvate carboxylase, reversible, EC 4.1.1.31
   H+ + Oxaloacetate + phosphate <-> CO2 + H2O + Phosphoenolpyruvate  (cytosol)
   Genes: SEEE0816_RS28105
   MetaNetX MNXR4381

Genes: SEEE0816_RS43135, SEEE0816_RS41955, SEEE0816_RS41925, SEEE0816_RS30060, SEEE0816_RS31205, SEEE0816_RS29910, SEEE0816_RS42245, SEEE0816_RS45710, SEEE0816_RS43400, SEEE0816_RS43395, SEEE0816_RS41820, SEEE0816_RS37280, SEEE0816_RS34325, SEEE0816_RS38815, SEEE0816_RS36605, SEEE0816_RS46600, SEEE0816_RS28485, SEEE0816_RS32765, SEEE0816_RS29495, SEEE0816_RS41995, SEEE0816_RS45745, SEEE0816_RS42250, SEEE0816_RS39980, SEEE0816_RS28130, SEEE0816_RS46040, SEEE0816_RS39975, SEEE0816_RS46050, SEEE0816_RS28125, SEEE0816_RS38800, SEEE0816_RS39715, SEEE0816_RS28105, SEEE0816_RS29915, SEEE0816_RS25415

Subsystem: Pyruvate metabolism